Phenylalanine metabolism in Limosilactobacillus mucosae
Subsystem of Lactobacillus mucosae strain KHPX11 (Tjmoutinho/Lactobacillus), a genome-scale metabolic model of Limosilactobacillus mucosae. It holds 4 reactions and 4 genes.
The model file names no subsystems; reactions are grouped by the subsystem or pathway that their identifiers have in BiGG, VMH, KEGG or MetaCyc, so a group may be only a fragment of its pathway.

reaction | equation | compartment | EC | gene rule | PMID
rxn01843_c: 2-phenylacetamide amidohydrolase | H2O + H+ + 2-Phenylacetamide <=> NH3 + PACT | cytosol | 3.5.1.4 | 97478_._21_._peg_._1096 | -
rxn00171_c: acetaldehyde:NAD+ oxidoreductase (CoA-acetylating) | NAD + CoA + Acetaldehyde <=> NADH + Acetyl-CoA + H+ | cytosol | 1.2.1.10 | 97478_._21_._peg_._820 | -
rxn04750_c: (S)-3-hydroxyacyl-CoA:NAD+ oxidoreductase | NAD + 4 H+ + (3S)-3-Hydroxyadipyl-CoA <=> NADH + 3-Oxoadipyl-CoA | cytosol | 1.1.1.157, 1.1.1.35 | 97478_._21_._peg_._1100 or 97478_._21_._peg_._1100 | -
rxn00493_c: L-Phenylalanine:2-oxoglutarate aminotransferase | 2-Oxoglutarate + L-Phenylalanine <=> L-Glutamate + Phenylpyruvate | cytosol | 2.6.1.1, 2.6.1.5, 2.6.1.57 | 97478_._21_._peg_._677 | -